Gut microbiome atlas model msp_0573: Exchange and demand reactions
Organism: Eggerthella lenta (metagenomic species pangenome msp_0573)
134 reactions.

Boundary reactions, boundary, both ways: Cl-; Cu2+; Mg; Ca2+; H2O; H2; Fe2+; fe3; L-Alanine; L-Arginine; L-Asparagine; L-Aspartate; L-Cysteine; L-Glutamate; L-Glutamine; L-Histidine; L-Isoleucine; L-Leucine; L-Lysine; L-Methionine; L-Phenylalanine; L-Threonine; L-Tryptophan; L-Tyrosine; L-Valine; Glycine; L-Proline; Mn2+; Co2+; Folate; H+; Zn2+; L-Serine.
Boundary reactions, boundary, closed by default: Sulfate; Nitrite; O2; D-Glucose; H2S; BIOT; Cytidine; D-Alanine; Deoxyguanosine; Deoxyinosine; Deoxyuridine; D-Serine; Glycerol; GSH; Guanine; Homocysteine; L-Inositol; Maltose; Ornithine; PPi; XAN; 5'-Deoxyadenosine; Calomide; Carnosine; Cbl; Citrate; Cys-Gly; Glycolaldehyde; Methanol; PM; Putrescine; Sorbitol; Spermidine; Taurine; Thiamin; TRHL; Tryptamine; Tyramine; Oxidized glutathione; Adenine; Nicotinamide; D-Glutamate; N-Acetyl-D-mannosamine; Siroheme; Menaquinone 7; 2-Demethylmenaquinone 8; Menaquinone 8; Ubiquinone-8; ABEE; Neu5Ac; Nicotinamide ribonucleotide; 1,2-Diacyl-sn-glycerol dioctadecanoyl; D-Mannose; L-Fucose; Arabinan; Melibiose; Amylose; Melitose; H2O2; Sulfite.
Boundary reactions, boundary, leaves the system: NH3; Biomass; Butyrate; D-Lactate; Ethanol; Formate; L-Lactate; Propionate; CO2; Acetate; Succinate; (S,S)-2,3-Butanediol; Acetaldehyde; Choline; Acetoacetate; Formaldehyde; Fumarate; indol; Isovaleric acid.
Boundary reactions, boundary, enters the system: Phosphate; Adenosine; AMP; Deoxyadenosine; D-Ribose; Heme; HYXN; Inosine; LACT; L-Arabinose; Niacin; Pyridoxal; Riboflavin; Sucrose; Thyminose; Uracil; Uridine; Nitrate; PAN; D-Fructose; beta D-Galactose; Starch.